One subsystem of Path2Models BMID000000141568, a genome-scale metabolic model of Gluconacetobacter diazotrophicus (strain ATCC 49037 / DSM 5601 / PAl5): 8 reactions and 8 genes.
The model assigns no subsystems; reactions are grouped by the KEGG pathway of their KEGG reaction, so a group may be only a fragment of its pathway. Arrows are two-way because the pipeline did not curate directions.

1. butanoyl-CoA:acetyl-CoA C-butanoyltransferase, EC 2.3.1.155, 2.3.1.16, 2.3.1.9
   CoA + 3-oxohexanoyl-CoA <-> acetyl-CoA(4-) + butanoyl-CoA  (intracellular)
   Genes: GDI_1240

2. (S)-Hydroxyhexanoyl-CoA hydro-lyase, EC 4.2.1.-, 4.2.1.17, 4.2.1.74
   H2O + trans-hex-2-enoyl-CoA <-> (S)-3-hydroxyhexanoyl-CoA  (intracellular)
   Genes: GDI_1243

3. (S)-Hydroxyoctanoyl-CoA hydro-lyase, EC 4.2.1.17, 4.2.1.74
   H2O + trans-oct-2-enoyl-CoA <-> (S)-3-hydroxyoctanoyl-CoA  (intracellular)
   Genes: GDI_1243

4. (S)-Hydroxydecanoyl-CoA hydro-lyase, EC 4.2.1.17, 4.2.1.74
   H2O + trans-dec-2-enoyl-CoA <-> (S)-3-hydroxydecanoyl-CoA  (intracellular)
   Genes: GDI_1243 or MetaCyc_GJPS_326_MONOMER or MetaCyc_GJPS_1265_MONOMER

5. (S)-3-Hydroxydodecanoyl-CoA hydro-lyase, EC 4.2.1.17, 4.2.1.74
   H2O + trans-dodec-2-enoyl-CoA(4-) <-> (S)-3-hydroxylauroyl-CoA  (intracellular)
   Genes: GDI_1243

6. (S)-3-Hydroxytetradecanoyl-CoA hydro-lyase, EC 4.2.1.17, 4.2.1.74
   H2O + trans-tetradec-2-enoyl-CoA <-> (S)-3-hydroxytetradecanoyl-CoA  (intracellular)
   Genes: GDI_1243

7. (S)-3-Hydroxyhexadecanoyl-CoA hydro-lyase, EC 4.2.1.17, 4.2.1.74
   H2O + (E)-hexadec-2-enoyl-CoA <-> (S)-3-hydroxypalmitoyl-CoA  (intracellular)
   Genes: GDI_1243

8. Palmitoyl-CoA hydrolase, EC 3.1.2.2, 3.1.2.22
   H2O + palmitoyl-CoA <-> H(+) + palmitate + CoA  (intracellular)
   Genes: GDI_0518 or GDI_1219 or MetaCyc_GJPS_524_MONOMER or MetaCyc_GJPS_813_MONOMER

Subsystem: Fatty acid elongation